Pathway: Cobalamin transport and metabolism - Stenotrophomonas sp. WZN-1
KEGG pathway sten04980
Organism: Stenotrophomonas sp. WZN-1 (Prokaryotes > Bacteria > other Gammaproteobacteria > Stenotrophomonas)
Projected from a reference pathway through KEGG orthologs, so not all of it need apply to this organism.
Class: Organismal Systems > Digestive system

Interactions and regulation (reference wiring, genes placed by orthology):
- CCR98_03690 [MMAB] activates Cob(II)alamin by binding.

Genes:
- CCR98_03690: ATP:cob(I)alamin adenosyltransferase [K00798; EC 2.5.1.17]
- CCR98_13575: 5-methyltetrahydrofolate--homocysteine methyltransferase [K00548; EC 2.1.1.13]
- CCR98_13580: methionine synthase [K00548; EC 2.1.1.13]
